A KEGG organism pathway
Organism: Amycolatopsis sp. TNS106 (Prokaryotes > Bacteria > Actinomycetota > Amycolatopsis)
The steps and any description are KEGG's general ones. This genome's genes are matched to them by orthology.
Only part of this genome's gene assignments is listed here.

## Reactions
- Acetyl-CoA <=> Acetoacetyl-CoA. 2 Acetyl-CoA <=> CoA + Acetoacetyl-CoA (R00238, EC 2.3.1.9). Catalysed by acetyl-CoA C-acetyltransferase: CVV72_29710.
- D-Glyceraldehyde 3-phosphate + Pyruvate <=> 1-Deoxy-D-xylulose 5-phosphate. Pyruvate + D-Glyceraldehyde 3-phosphate <=> 1-Deoxy-D-xylulose 5-phosphate + CO2 (R05636, EC 2.2.1.7). Catalysed by 1-deoxy-D-xylulose-5-phosphate synthase: dxs (CVV72_08020), dxs (CVV72_16095).

The pathway described above: Terpenoid backbone biosynthesis - Amycolatopsis sp. TNS106
KEGG pathway amys00900
Class: Metabolism > Metabolism of terpenoids and polyketides

## Modules complete in this genome
- C5 isoprenoid biosynthesis, non-mevalonate pathway (M00096)
